One subsystem of Path2Models BMID000000140716, a genome-scale metabolic model of Synechocystis sp. PCC 6803 substr. PCC-N: 77 reactions and 100 genes.
The model assigns no subsystems; reactions are grouped by the KEGG pathway of their KEGG reaction, so a group may be only a fragment of its pathway. Arrows are two-way because the pipeline did not curate directions.

1. ATP:pyruvate 2-O-phosphotransferase, EC 2.7.1.40
   pyruvate + ATP <=> H(+) + ADP + phosphoenolpyruvate  (intracellular)
   Genes: SYNPCCN_0999 or SYNPCCN_2657 or SYNPCCN_2023 or SYNPCCN_2703 or MetaCyc_GJOT_2704_MONOMER or MetaCyc_GJOT_1012_MONOMER
   KEGG R00200

2. GTP:pyruvate 2-O-phosphotransferase, EC 2.7.1.40
   H(+) + pyruvate + GTP <=> H(+) + GDP(2-) + phosphoenolpyruvate  (intracellular)
   Genes: SYNPCCN_0999 or SYNPCCN_2657 or SYNPCCN_2023
   KEGG R00430

3. 2'-Deoxyguanosine 5'-diphosphate:oxidized-thioredoxin 2'-oxidoreductase, EC 1.17.4.1
   thioredoxin + GDP(2-) <=> thioredoxin disulfide + H2O + dGDP  (intracellular)
   Genes: SYNPCCN_1758 or SYNPCCN_3144 or MetaCyc_GJOT_1782_MONOMER
   KEGG R02019

4. ATP:dGMP phosphotransferase, EC 2.7.4.12, 2.7.4.8
   dGDP + ADP <=> ATP + dGMP(2-)  (intracellular)
   Genes: SYNPCCN_0072
   KEGG R02090

5. 2'-Deoxyguanosine 5'-monophosphate phosphohydrolase, EC 3.1.3.2, 3.1.3.31, 3.1.3.5, 3.1.3.6, 3.6.1.11
   H2O + dGMP(2-) <=> 2'-deoxyguanosine + phosphate  (intracellular)
   Genes: SYNPCCN_0905 or SYNPCCN_3120
   KEGG R01968

6. dGTP triphosphohydrolase, EC 3.1.5.1
   H2O + dGTP(3-) <=> H(+) + triphosphate(4-) + 2'-deoxyguanosine  (intracellular)
   Genes: SYNPCCN_2408 or MetaCyc_GJOT_2452_MONOMER
   KEGG R01856

7. ATP:deoxyguanosine 5'-phosphotransferase, EC 2.7.1.113, 2.7.1.74
   H(+) + dGMP(2-) + ADP <=> ATP + 2'-deoxyguanosine  (intracellular)
   Genes: SYNPCCN_0905 or SYNPCCN_3120
   KEGG R01967

8. 2'-Deoxyguanosine 5'-triphosphate diphosphohydrolase, EC 3.5.4.25, 3.6.1.-, 3.6.1.19, 3.6.1.23, 3.6.1.55, 3.6.1.56
   H2O + dGTP(3-) <=> H(+) + diphosphate(3-) + dGMP(2-)  (intracellular)
   Genes: SYNPCCN_0467 or SYNPCCN_1959
   KEGG R01855

9. 5-phosphoribosylamine:diphosphate phospho-alpha-D-ribosyltransferase (glutamate-amidating), EC 2.4.2.14
   H2O + L-glutamine zwitterion + 5-phosphoribosyl diphosphate <=> diphosphate(3-) + 5-phosphonato-D-ribosylaminium(1-) + L-glutamate  (intracellular)
   Genes: SYNPCCN_2166 or MetaCyc_GJOT_2201_MONOMER
   KEGG R01072

10. Xanthosine-5'-phosphate:L-glutamine amido-ligase (AMP-forming), EC 6.3.4.1, 6.3.5.2
   H2O + 5'-xanthylate(2-) + ATP + L-glutamine zwitterion <=> 2 H(+) + diphosphate(3-) + GMP(3-) + AMP + L-glutamate  (intracellular)
   Genes: SYNPCCN_2243 or MetaCyc_GJOT_2285_MONOMER
   KEGG R01231

11. 5'-Phosphoribosylformylglycinamide:L-glutamine amido-ligase (ADP-forming), EC 6.3.5.3
   H2O + ATP + L-glutamine zwitterion + N(2)-formyl-N(1)-(5-phospho-D-ribosyl)glycinamide(2-) <=> H(+) + 2-(Formamido)-N1-(5-prime-phosphoribosyl)acetamidine + ADP + L-glutamate + phosphate  (intracellular)
   Genes: SYNPCCN_0068 or SYNPCCN_2634 or SYNPCCN_2635 or MetaCyc_GJOT_2682_MONOMER or MetaCyc_GJOT_67_MONOMER or MetaCyc_GJOT_2681_MONOMER
   KEGG R04463

12. 2-(Formamido)-N1-(5-phosphoribosyl)acetamidine cyclo-ligase (ADP-forming), EC 6.3.3.1
   H(+) + ATP + 2-(Formamido)-N1-(5-prime-phosphoribosyl)acetamidine <=> H(+) + 5-amino-1-(5-phosphonato-D-ribosyl)imidazol-3-ium + ADP + phosphate  (intracellular)
   Genes: SYNPCCN_2557 or MetaCyc_GJOT_2604_MONOMER
   KEGG R04208

13. 5-amino-1-(5-phospho-D-ribosyl)imidazole:carbon-dioxide ligase (ADP-forming), EC 6.3.4.18
   2 H(+) + 5-carboxylatoamino-1-(5-O-phosphonato-D-ribosyl)imidazole(3-) + ADP + phosphate <=> ATP + 5-amino-1-(5-phosphonato-D-ribosyl)imidazol-3-ium + bicarbonate  (intracellular)
   Genes: SYNPCCN_3136 or MetaCyc_GJOT_3195_MONOMER
   KEGG R07404

14. 1-(5-phospho-D-ribosyl)-5-amino-4-imidazolecarboxylate carboxy-lyase, EC 4.1.1.21
   2 H(+) + 5-amino-1-(5-phosphonato-D-ribosyl)imidazole-4-carboxylate <=> CO(2) + 5-amino-1-(5-phosphonato-D-ribosyl)imidazol-3-ium  (intracellular)
   Genes: MetaCyc_GJOT_2933_MONOMER or MetaCyc_GJOT_3195_MONOMER
   KEGG R04209

15. Urea amidohydrolase, EC 3.5.1.5
   2 H(+) + urea + H2O <=> CO(2) + 2 NH4(+)  (intracellular)
   Genes: SYNPCCN_0507 or SYNPCCN_1273 or SYNPCCN_1910 or MetaCyc_GJOT_513_MONOMER or MetaCyc_GJOT_1289_MONOMER or MetaCyc_GJOT_1938_MONOMER
   KEGG R00131

16. ATP:carbamate phosphotransferase, EC 2.7.2.2
   2 H(+) + carbamoyl phosphate(2-) + ADP <=> CO(2) + NH4(+) + ATP  (intracellular)
   Genes: SYNPCCN_3145 or MetaCyc_GJOT_3204_MONOMER
   KEGG R00150

17. Xanthosine-5'-phosphate:ammonia ligase (AMP-forming), EC 6.3.4.1, 6.3.5.2
   2 H(+) + diphosphate(3-) + GMP(3-) + AMP <=> NH4(+) + 5'-xanthylate(2-) + ATP  (intracellular)
   Genes: SYNPCCN_2243 or MetaCyc_GJOT_2285_MONOMER
   KEGG R01230

18. IMP:NAD+ oxidoreductase, EC 1.1.1.205
   H(+) + NADH(2-) + 5'-xanthylate(2-) <=> IMP(2-) + H2O + NAD(+)  (intracellular)
   Genes: SYNPCCN_1335 or MetaCyc_GJOT_1352_MONOMER
   KEGG R01130

19. IMP:L-aspartate ligase (GDP-forming), EC 6.3.4.4
   H(+) + IMP(2-) + L-aspartate(1-) + GTP <=> 2 H(+) + GDP(2-) + N(6)-(1,2-dicarboxylatoethyl)-AMP(4-) + phosphate  (intracellular)
   Genes: SYNPCCN_0743 or MetaCyc_GJOT_752_MONOMER
   KEGG R01135

20. N6-(1,2-dicarboxyethyl)AMP AMP-lyase (fumarate-forming), EC 4.3.2.2
   AMP + fumarate(2-) <=> N(6)-(1,2-dicarboxylatoethyl)-AMP(4-)  (intracellular)
   Genes: SYNPCCN_1908 or MetaCyc_GJOT_1936_MONOMER
   KEGG R01083

21. ATP:GMP phosphotransferase, EC 2.7.4.8
   H(+) + GMP(3-) + ATP <=> GDP(2-) + ADP  (intracellular)
   Genes: SYNPCCN_0072 or MetaCyc_GJOT_71_MONOMER
   KEGG R00332

22. polyribonucleotide:phosphate guanylyltransferase, EC 2.7.7.8
   A 3'-phosphopolynucleotide + phosphate <=> GDP(2-) + A 3'-phosphopolynucleotide  (intracellular)
   Genes: SYNPCCN_0083
   KEGG R00439

23. polyribonucleotide:phosphate adenylyltransferase, EC 2.7.7.8
   A 3'-phosphopolynucleotide + phosphate <=> A 3'-phosphopolynucleotide + ADP  (intracellular)
   Genes: SYNPCCN_0083
   KEGG R00437

24. ATP:polynucleotide adenylyltransferase, EC 2.7.7.19, 2.7.7.48, 2.7.7.6
   ATP + A 3'-phosphopolynucleotide <=> diphosphate(3-) + A 3'-phosphopolynucleotide  (intracellular)
   Genes: SYNPCCN_0750 or SYNPCCN_0789 or SYNPCCN_0790 or SYNPCCN_1690 or SYNPCCN_1871
   KEGG R00435

25. GTP:RNA guanylyltransferase (DNA-directed), EC 2.7.7.48, 2.7.7.6
   A 3'-phosphopolynucleotide + GTP <=> diphosphate(3-) + A 3'-phosphopolynucleotide  (intracellular)
   Genes: SYNPCCN_0750 or SYNPCCN_0789 or SYNPCCN_0790 or SYNPCCN_1690 or SYNPCCN_1871
   KEGG R00441

26. Deoxyadenosine 5'-triphosphate:DNA deoxynucleotidyltransferase (DNA-directed), EC 2.7.7.7
   diphosphate(3-) + DNA <=> dATP + DNA  (intracellular)
   Genes: SYNPCCN_0295 or SYNPCCN_0666 or SYNPCCN_0972 or SYNPCCN_1913 or SYNPCCN_2524 or SYNPCCN_2783 or SYNPCCN_3162
   KEGG R00375

27. ATP:dADP phosphotransferase, EC 2.7.4.6
   ATP + dADP <=> dATP + ADP  (intracellular)
   Genes: SYNPCCN_2023 or SYNPCCN_0999 or SYNPCCN_2657 or MetaCyc_GJOT_2053_MONOMER
   KEGG R01137

28. dATP:pyruvate 2-O-phosphotransferase, EC 2.7.1.40
   pyruvate + dATP <=> H(+) + dADP + phosphoenolpyruvate  (intracellular)
   Genes: SYNPCCN_0999 or SYNPCCN_2657 or SYNPCCN_2023
   KEGG R01138

29. 2'-Deoxyadenosine 5'-diphosphate:oxidized-thioredoxin 2'-oxidoreductase, EC 1.17.4.1
   thioredoxin + ADP <=> thioredoxin disulfide + H2O + dADP  (intracellular)
   Genes: SYNPCCN_1758 or SYNPCCN_3144 or MetaCyc_GJOT_1782_MONOMER
   KEGG R02017

30. ATP:dAMP phosphotransferase, EC 2.7.4.11, 2.7.4.3
   dADP + ADP <=> ATP + dAMP  (intracellular)
   Genes: SYNPCCN_0065 or SYNPCCN_0755
   KEGG R01547

31. 2'-Deoxyadenosine 5'-monophosphate phosphohydrolase, EC 3.1.3.5
   H2O + dAMP <=> 2'-deoxyadenosine + phosphate  (intracellular)
   Genes: SYNPCCN_0905 or SYNPCCN_3120
   KEGG R02088

32. ATP:deoxyadenosine 5'-phosphotransferase, EC 2.7.1.74, 2.7.1.76
   H(+) + dAMP + ADP <=> ATP + 2'-deoxyadenosine  (intracellular)
   Genes: SYNPCCN_0905 or SYNPCCN_3120
   KEGG R02089

33. dGTP:pyruvate 2-O-phosphotransferase, EC 2.7.1.40
   pyruvate + dGTP(3-) <=> H(+) + dGDP + phosphoenolpyruvate  (intracellular)
   Genes: SYNPCCN_0999 or SYNPCCN_2657 or SYNPCCN_2023
   KEGG R01858

34. ATP:dGDP phosphotransferase, EC 2.7.4.6
   H(+) + ATP + dGDP <=> dGTP(3-) + ADP  (intracellular)
   Genes: SYNPCCN_2023 or SYNPCCN_0999 or SYNPCCN_2657 or MetaCyc_GJOT_2053_MONOMER
   KEGG R01857

35. Deoxyguanosine 5'-triphosphate:DNA deoxynucleotidyltransferase (DNA-directed), EC 2.7.7.7
   diphosphate(3-) + DNA <=> dGTP(3-) + DNA  (intracellular)
   Genes: SYNPCCN_0295 or SYNPCCN_0666 or SYNPCCN_0972 or SYNPCCN_1913 or SYNPCCN_2524 or SYNPCCN_2783 or SYNPCCN_3162
   KEGG R00376

36. AMP:diphosphate phospho-D-ribosyltransferase, EC 2.4.2.7, 2.4.2.8
   adenine + 5-phosphoribosyl diphosphate <=> diphosphate(3-) + AMP  (intracellular)
   Genes: SYNPCCN_1424 or MetaCyc_GJOT_1442_MONOMER
   KEGG R00190

37. ATP:sulfate adenylyltransferase, EC 2.7.7.4
   H(+) + ATP + sulfate <=> diphosphate(3-) + adenosine 5'-phosphosulfate  (intracellular)
   Genes: SYNPCCN_1759 or MetaCyc_GJOT_1783_MONOMER
   KEGG R00529

38. APS:ATP adenylyltransferase, EC 2.7.7.53
   P(1),P(4)-bis(5'-adenosyl) tetraphosphate(4-) + sulfate <=> adenosine 5'-phosphosulfate + ATP  (intracellular)
   Genes: SYNPCCN_2860
   KEGG R01618

39. ATP:adenylylsulfate 3'-phosphotransferase, EC 2.7.1.25
   H(+) + 3'-phosphoadenosine-5'-phosphosulfate + ADP <=> adenosine 5'-phosphosulfate + ATP  (intracellular)
   Genes: SYNPCCN_0381 or SYNPCCN_2897 or MetaCyc_GJOT_386_MONOMER
   KEGG R00509

40. Inosine 5'-triphosphate pyrophosphohydrolase, EC 3.6.1.-, 3.6.1.19, 3.6.1.8
   H2O + ITP(3-) <=> H(+) + diphosphate(3-) + IMP(2-)  (intracellular)
   Genes: SYNPCCN_0467 or SYNPCCN_1959
   KEGG R00720

41. Inosine 5'-monophosphate phosphohydrolase, EC 3.1.3.1, 3.1.3.31, 3.1.3.5
   inosine + phosphate <=> IMP(2-) + H2O  (intracellular)
   Genes: SYNPCCN_0905 or SYNPCCN_3120
   KEGG R01126

42. IMP 1,2-hydrolase (decyclizing), EC 2.1.2.3, 3.5.4.10
   IMP(2-) + H2O <=> 5-formamido-1-(5-phospho-D-ribosyl)imidazole-4-carboxamide(2-)  (intracellular)
   Genes: SYNPCCN_3153 or MetaCyc_GJOT_3212_MONOMER
   KEGG R01127

43. 10-Formyltetrahydrofolate:5'-phosphoribosyl-5-amino-4-imidazolecarboxamide formyltransferase, EC 2.1.2.3
   10-formyltetrahydrofolate(2-) + 5-amino-1-(5-phospho-D-ribosyl)imidazole-4-carboxamide(2-) <=> 5-formamido-1-(5-phospho-D-ribosyl)imidazole-4-carboxamide(2-) + (6S)-5,6,7,8-tetrahydrofolate  (intracellular)
   Genes: SYNPCCN_3153 or SYNPCCN_1226 or SYNPCCN_2347 or MetaCyc_GJOT_3212_MONOMER
   KEGG R04560

44. 5-formaminoimidazole-4-carboxamide-1-beta-D-ribofuranosyl 5'-monophosphate synthetase, EC 6.3.4.-
   ATP + 5-amino-1-(5-phospho-D-ribosyl)imidazole-4-carboxamide(2-) + formate <=> 5-formamido-1-(5-phospho-D-ribosyl)imidazole-4-carboxamide(2-) + ADP + phosphate  (intracellular)
   Genes: SYNPCCN_3153
   KEGG R06975

45. 10-Formyltetrahydrofolate:5'-phosphoribosylglycinamide formyltransferase, EC 2.1.2.2
   H(+) + N(2)-formyl-N(1)-(5-phospho-D-ribosyl)glycinamide(2-) + (6S)-5,6,7,8-tetrahydrofolate <=> 10-formyltetrahydrofolate(2-) + N(1)-(5-phospho-D-ribosyl)glycinamide(1-)  (intracellular)
   Genes: SYNPCCN_1226 or SYNPCCN_2347 or SYNPCCN_3153 or MetaCyc_GJOT_2390_MONOMER
   KEGG R04325

46. 5-Phospho-D-ribosylamine:glycine ligase (ADP-forming), EC 6.3.4.13
   H(+) + N(1)-(5-phospho-D-ribosyl)glycinamide(1-) + ADP + phosphate <=> glycine + ATP + 5-phosphonato-D-ribosylaminium(1-)  (intracellular)
   Genes: SYNPCCN_1750 or MetaCyc_GJOT_1774_MONOMER
   KEGG R04144

47. GTP diphosphohydrolase (diphosphate-forming), EC 3.5.4.25, 3.6.1.19, 3.6.1.55, 3.6.1.8, 3.6.1.9
   H2O + GTP <=> H(+) + diphosphate(3-) + GMP(3-)  (intracellular)
   Genes: SYNPCCN_0467 or SYNPCCN_1959
   KEGG R00426

48. Guanosine 5'-monophosphate phosphohydrolase, EC 3.1.3.1, 3.1.3.2, 3.1.3.25, 3.1.3.31, 3.1.3.5, 3.1.3.6, 3.6.1.11
   guanosine + phosphate <=> GMP(3-) + H2O  (intracellular)
   Genes: SYNPCCN_0905 or SYNPCCN_3120
   KEGG R01227

49. GMP:diphosphate 5-phospho-alpha-D-ribosyltransferase, EC 2.4.2.22, 2.4.2.7, 2.4.2.8
   guanine + 5-phosphoribosyl diphosphate <=> diphosphate(3-) + GMP(3-)  (intracellular)
   Genes: SYNPCCN_1424
   KEGG R01229

50. XTP pyrophosphohydrolase, EC 3.6.1.-, 3.6.1.19
   H(+) + diphosphate(3-) + 5'-xanthylate(2-) <=> XTP(3-) + H2O  (intracellular)
   Genes: SYNPCCN_0467 or SYNPCCN_1959
   KEGG R02720

51. 2'-Deoxyinosine-5'-triphosphate pyrophosphohydrolase, EC 3.6.1.-, 3.6.1.19
   dITP + H2O <=> H(+) + diphosphate(3-) + dIMP  (intracellular)
   Genes: SYNPCCN_0467 or SYNPCCN_1959
   KEGG R03531

52. 1-(5'-Phosphoribosyl)-5-amino-4-imidazolecarboxamide:pyrophosphate phosphoribosyltransferase, EC 2.4.2.7
   5-phosphoribosyl diphosphate + 5-amino-4-imidazolecarboxyamide <=> diphosphate(3-) + 5-amino-1-(5-phospho-D-ribosyl)imidazole-4-carboxamide(2-)  (intracellular)
   Genes: SYNPCCN_1424
   KEGG R04378

53. 1-(5'-Phosphoribosyl)-5-amino-4-(N-succinocarboxamide)-imidazole AMP-lyase, EC 4.3.2.2
   (2S)-2-[5-amino-1-(5-O-phosphonato-beta-D-ribosyl)imidazole-4-carboxamido]succinate <=> 5-amino-1-(5-phospho-D-ribosyl)imidazole-4-carboxamide(2-) + fumarate(2-)  (intracellular)
   Genes: SYNPCCN_1908 or MetaCyc_GJOT_1936_MONOMER
   KEGG R04559

54. ATP diphosphate-lyase (cyclizing; 3',5'-cyclic-AMP-forming), EC 4.6.1.1
   ATP <=> diphosphate(3-) + 3',5'-cyclic AMP(1-)  (intracellular)
   Genes: MetaCyc_GJOT_398_MONOMER or MetaCyc_GJOT_1265_MONOMER or MetaCyc_GJOT_1320_MONOMER
   KEGG R00089

55. guanosine-3',5'-bis(diphosphate) 3'-diphosphohydrolase, EC 3.1.7.2
   H(+) + guanosine 3',5'-bis(diphosphate) + H2O <=> diphosphate(3-) + GDP(2-)  (intracellular)
   Genes: MetaCyc_GJOT_1521_MONOMER
   KEGG R00336

56. ATP:GDP phosphotransferase, EC 2.7.4.6, 2.7.4.8
   H(+) + GTP + ADP <=> ATP + GDP(2-)  (intracellular)
   Genes: SYNPCCN_2023 or SYNPCCN_0999 or SYNPCCN_2657 or MetaCyc_GJOT_2053_MONOMER
   KEGG R00330

57. GTP phosphohydrolase, EC 3.6.1.15, 3.6.1.3, 3.6.1.5, 3.6.5.-, 3.6.5.1, 3.6.5.2, 3.6.5.3, 3.6.5.4, 3.6.5.5, 3.6.5.6, 3.6.5.n1
   H(+) + H2O + GTP <=> H(+) + GDP(2-) + phosphate  (intracellular)
   Genes: MetaCyc_GJOT_1769_MONOMER or MetaCyc_GJOT_377_MONOMER
   KEGG R00335

58. Xanthosine 5'-phosphate phosphohydrolase, EC 3.1.3.5
   H2O + 5'-xanthylate(2-) <=> xanthosine + phosphate  (intracellular)
   Genes: SYNPCCN_0905 or SYNPCCN_3120
   KEGG R02719

59. ATP:D-ribose-5-phosphate diphosphotransferase, EC 2.7.6.1
   H(+) + AMP + 5-phosphoribosyl diphosphate <=> ATP + D-ribose 5-phosphate  (intracellular)
   Genes: SYNPCCN_2640 or MetaCyc_GJOT_2687_MONOMER
   KEGG R01049

60. D-Ribose 1,5-phosphomutase, EC 5.4.2.2, 5.4.2.7
   alpha-D-ribose 1-phosphate(2-) <=> D-ribose 5-phosphate  (intracellular)
   Genes: SYNPCCN_3051
   KEGG R01057

61. ADP-ribose ribophosphohydrolase, EC 3.6.1.-, 3.6.1.13, 3.6.1.21, 3.6.1.53
   H2O + ADP-D-ribose <=> 2 H(+) + AMP + D-ribose 5-phosphate  (intracellular)
   Genes: SYNPCCN_0070
   KEGG R01054

62. 1-(5-Phosphoribosyl)-5-amino-4-carboxyimidazole:L-aspartate ligase (ADP-forming), EC 6.3.2.6
   H(+) + (2S)-2-[5-amino-1-(5-O-phosphonato-beta-D-ribosyl)imidazole-4-carboxamido]succinate + ADP + phosphate <=> ATP + L-aspartate(1-) + 5-amino-1-(5-phosphonato-D-ribosyl)imidazole-4-carboxylate  (intracellular)
   Genes: SYNPCCN_0936 or MetaCyc_GJOT_947_MONOMER
   KEGG R04591

63. 5-carboxyamino-1-(5-phospho-D-ribosyl)imidazole carboxymutase, EC 5.4.99.18
   5-amino-1-(5-phosphonato-D-ribosyl)imidazole-4-carboxylate <=> 5-carboxylatoamino-1-(5-O-phosphonato-D-ribosyl)imidazole(3-)  (intracellular)
   Genes: SYNPCCN_2883 or MetaCyc_GJOT_2933_MONOMER
   KEGG R07405

64. ATP:ADP phosphatransferase, EC 2.4.2.12, 2.7.4.6, 3.6.4.10
   ATP + ADP <=> ATP + ADP  (intracellular)
   Genes: SYNPCCN_2023 or SYNPCCN_0999 or SYNPCCN_2657
   KEGG R00124

65. ATP:AMP phosphotransferase, EC 2.7.4.3
   AMP + ATP <=> 2 ADP  (intracellular)
   Genes: SYNPCCN_0065 or SYNPCCN_0755 or MetaCyc_GJOT_64_MONOMER or MetaCyc_GJOT_764_MONOMER
   KEGG R00127

66. ATP:IDP phosphotransferase, EC 2.7.4.6
   H(+) + ATP + IDP <=> ITP(3-) + ADP  (intracellular)
   Genes: SYNPCCN_2023
   KEGG R00722

67. guanosine 3'-diphosphate 5'-triphosphate 5'-phosphohydrolase, EC 3.6.1.11, 3.6.1.40
   2 H(+) + guanosine 3',5'-bis(diphosphate) + phosphate <=> H(+) + guanosine 3'-diphosphate 5'-triphosphate + H2O  (intracellular)
   Genes: SYNPCCN_3073 or MetaCyc_GJOT_3132_MONOMER
   KEGG R03409

68. ATP:GTP 3'-diphosphotransferase, EC 2.7.6.5
   H(+) + AMP + guanosine 3'-diphosphate 5'-triphosphate <=> ATP + GTP  (intracellular)
   Genes: SYNPCCN_1502 or MetaCyc_GJOT_1521_MONOMER
   KEGG R00429

69. ATP:dIDP phosphotransferase, EC 2.7.4.6
   dIDP + ATP <=> dITP + ADP  (intracellular)
   Genes: SYNPCCN_2023
   KEGG R03530

70. ADP:ATP adenylyltransferase, EC 2.7.7.53
   H(+) + ATP + ADP <=> P(1),P(4)-bis(5'-adenosyl) tetraphosphate(4-) + phosphate  (intracellular)
   Genes: SYNPCCN_2860 or MetaCyc_GJOT_2908_MONOMER
   KEGG R00126

71. ATP:adenosine 5'-phosphotransferase, EC 2.7.1.20, 2.7.1.74
   H(+) + AMP + ADP <=> adenosine + ATP  (intracellular)
   Genes: SYNPCCN_0905 or SYNPCCN_3120
   KEGG R00185

72. Adenosine 5'-monophosphate phosphohydrolase, EC 3.1.3.1, 3.1.3.2, 3.1.3.31, 3.1.3.5, 3.1.3.6, 3.6.1.11, 3.6.1.5, 3.6.1.9
   adenosine + phosphate <=> AMP + H2O  (intracellular)
   Genes: SYNPCCN_0905 or SYNPCCN_3120
   KEGG R00183

73. Adenosine:phosphate alpha-D-ribosyltransferase, EC 2.4.2.1, 2.4.2.28
   adenosine + phosphate <=> adenine + alpha-D-ribose 1-phosphate(2-)  (intracellular)
   KEGG R01561

74. guanosine:phosphate alpha-D-ribosyltransferase, EC 2.4.2.1, 2.4.2.15
   guanine + alpha-D-ribose 1-phosphate(2-) <=> guanosine + phosphate  (intracellular)
   KEGG R02147

75. ATP phosphohydrolase, EC 3.6.3.6
   H2O + ATP <=> H(+) + ADP + phosphate  (intracellular)
   Genes: MetaCyc_GJOT_734_MONOMER or MetaCyc_GJOT_2375_MONOMER or MetaCyc_GJOT_2790_MONOMER or MetaCyc_GJOT_941_MONOMER
   KEGG R00086

76. Carbamoyl-phosphate:oxamate carbamoyltransferase, EC 2.1.3.5
   oxalurate + phosphate <=> carbamoyl phosphate(2-) + oxamate  (intracellular)
   KEGG R02937

77. (S)-Ureidoglycolate:NADP+ oxidoreductase, EC 1.1.1.154
   H(+) + oxalurate + NADPH <=> (-)-ureidoglycolate + NADP(+)  (intracellular)
   KEGG R02936

Subsystem: Purine metabolism